OptFlux repository model iTH366: Lipids
Organism: an organism that the file does not name
10 reactions.

- Lipid <-> Decanoate n C100 + Dodecanoate n C120 + tetradecanoate n C140 + tetradecenoate n C141 + Hexadecanoate n C160 + Hexadecenoate n C161 + octadecanoate n C180 + octadecenoate n C181 + Hexanoate n C60 + octanoate n C80 in the cytosol. lipid1, no gene assigned.
- phosphatidylethanolamine_C3740H7244N100O800P100 <-> phosphatidylethanolamine didodecanoyl n C120 + phosphatidylethanolamine ditetradecanoyl n C140 + phosphatidylethanolamine ditetradec 7 enoyl n C141 + phosphatidylethanolamine dihexadecanoyl n C160 + phosphatidylethanolamine dihexadec 9enoyl n C161 + phosphatidylethanolamine dioctadecanoyl n C180 + phosphatidylethanolamine dioctadec 11 enoyl n C181 in the extraorganism. lipid10, no gene assigned.
- LipidCoa <-> Decanoyl CoA n C100CoA + Dodecanoyl CoA n C120CoA + Tetradecanoyl CoA n C140CoA + Tetradecenoyl CoA n C141CoA + Palmitoyl CoA n C160CoA + Hexadecenoyl CoA n C161CoA + Stearoyl CoA n C180CoA + Octadecenoyl CoA n C181CoA + Hexanoyl CoA n C60CoA + Octanoyl CoA n C80CoA in the cytosol. lipid2, no gene assigned.
- diacylglycerol <-> 1 2 Diacyl sn glycerol didodecanoyl n C120 + 1 2 Diacyl sn glycerol ditetradecanoyl n C140 + 1 2 Diacyl sn glycerol ditetradec 7 enoyl n C141 + 1 2 Diacyl sn glycerol dihexadecanoyl n C160 + 1 2 Diacyl sn glycerol dihexadec 9 enoyl n C161 + 1 2 Diacyl sn glycerol dioctadecanoyl n C180 + 1 2 Diacyl sn glycerol dioctadec 11 enoyl n C181 in the cytosol. lipid3, no gene assigned.
- CDPdiacylglycerol_C4440H7744N300O1500P200 <-> CDP 1 2 didodecanoylglycerol + CDP 1 2 ditetradecanoylglycerol + CDP 1 2 ditetradec 7 enoylglycerol + CDP 1 2 dihexadecanoylglycerol + CDP 1 2 dihexadec 9 enoylglycerol + CDP 1 2 dioctadecanoylglycerol + CDP 1 2 dioctadec 11 enoylglycerol in the cytosol. lipid4, no gene assigned.
- phosphatidylethanolamine_C3740H7244N100O800P100 <-> phosphatidylethanolamine didodecanoyl n C120 + phosphatidylethanolamine ditetradecanoyl n C140 + phosphatidylethanolamine ditetradec 7 enoyl n C141 + phosphatidylethanolamine dihexadecanoyl n C160 + phosphatidylethanolamine dihexadec 9enoyl n C161 + phosphatidylethanolamine dioctadecanoyl n C180 + phosphatidylethanolamine dioctadec 11 enoyl n C181 in the cytosol. lipid5, no gene assigned.
- Lipid <-> Decanoate n C100 + Dodecanoate n C120 + tetradecanoate n C140 + tetradecenoate n C141 + Hexadecanoate n C160 + Hexadecenoate n C161 + octadecanoate n C180 + octadecenoate n C181 + Hexanoate n C60 + octanoate n C80 in the extraorganism. lipid6, no gene assigned.
- LipidCoa <-> Decanoyl CoA n C100CoA + Dodecanoyl CoA n C120CoA + Tetradecanoyl CoA n C140CoA + Tetradecenoyl CoA n C141CoA + Palmitoyl CoA n C160CoA + Hexadecenoyl CoA n C161CoA + Stearoyl CoA n C180CoA + Octadecenoyl CoA n C181CoA + Hexanoyl CoA n C60CoA + Octanoyl CoA n C80CoA in the extraorganism. lipid7, no gene assigned.
- diacylglycerol <-> 1 2 Diacyl sn glycerol didodecanoyl n C120 + 1 2 Diacyl sn glycerol ditetradecanoyl n C140 + 1 2 Diacyl sn glycerol ditetradec 7 enoyl n C141 + 1 2 Diacyl sn glycerol dihexadecanoyl n C160 + 1 2 Diacyl sn glycerol dihexadec 9 enoyl n C161 + 1 2 Diacyl sn glycerol dioctadecanoyl n C180 + 1 2 Diacyl sn glycerol dioctadec 11 enoyl n C181 in the extraorganism. lipid8, no gene assigned.
- CDPdiacylglycerol_C4440H7744N300O1500P200 <-> CDP 1 2 didodecanoylglycerol + CDP 1 2 ditetradecanoylglycerol + CDP 1 2 ditetradec 7 enoylglycerol + CDP 1 2 dihexadecanoylglycerol + CDP 1 2 dihexadec 9 enoylglycerol + CDP 1 2 dioctadecanoylglycerol + CDP 1 2 dioctadec 11 enoylglycerol in the extraorganism. lipid9, no gene assigned.